Taurine and hypotaurine metabolism - Escherichia coli APEC O78 (APEC)
KEGG pathway ecoa00430
Organism: Escherichia coli APEC O78 (APEC) (Prokaryotes > Bacteria > Enterobacteria > Escherichia)
Genes are placed on KEGG's reference pathway by orthology. The organism may not use every step.
Class: Metabolism > Metabolism of other amino acids

## Phosphate acetyltransferase-acetate kinase pathway, acetyl-CoA => acetate (module M00579, complete in this genome)
Step 1: Acetyl-CoA <=> Acetyl phosphate. Acetyl-CoA + Orthophosphate <=> CoA + Acetyl phosphate (R00230, EC 2.3.1.8). Catalysed by phosphate acetyltransferase: APECO78_15305.
Step 2: Acetyl phosphate <=> Acetate. ATP + Acetate <=> ADP + Acetyl phosphate (R00315, EC 2.7.2.1). Catalysed by acetate kinase: APECO78_15300.

## Further reactions
* L-Cysteate => Taurine. L-Cysteate <=> Taurine + CO2 (R01682, EC 4.1.1.15). Catalysed by glutamate decarboxylase: APECO78_11190, APECO78_21375.
* Taurine => 5-L-Glutamyl-taurine. (5-L-Glutamyl)-peptide + Taurine <=> Peptide + 5-L-Glutamyl-taurine (R01687, EC 2.3.2.2). Catalysed by gamma-glutamyltranspeptidase / glutathione hydrolase: ggt (APECO78_21005).
* Taurine => Aminoacetaldehyde + Sulfite. Taurine + 2-Oxoglutarate + Oxygen <=> Sulfite + Aminoacetaldehyde + Succinate + CO2 (R05320, EC 1.14.11.17). Catalysed by taurine dioxygenase: APECO78_05345.
* 3-Sulfino-L-alanine => Hypotaurine. 3-Sulfino-L-alanine <=> Hypotaurine + CO2 (R02466, EC 4.1.1.15). Catalysed by glutamate decarboxylase: APECO78_11190, APECO78_21375.

## Compounds on the reference map, across all species
Pyruvate; Acetyl-CoA; L-Glutamate; 2-Oxoglutarate; Acetate; L-Alanine; Acetaldehyde; Sulfite; L-Cysteine; Acetyl phosphate; Taurine; L-Cysteate; Hypotaurine; Sulfoacetaldehyde; 3-Sulfino-L-alanine; Cysteamine; Taurocyamine; N-Phosphotaurocyamine; Taurocholate; 2-Hydroxyethanesulfonate; 5-L-Glutamyl-taurine; Aminoacetaldehyde; Sulfoacetate; Sulfoacetyl-CoA

## Modules complete in this genome
* Phosphate acetyltransferase-acetate kinase pathway, acetyl-CoA => acetate (M00579)

## Related pathways
* Cysteine and methionine metabolism; Cyanoamino acid metabolism; Glutathione metabolism; Pyruvate metabolism; Sulfur metabolism
